Pathway: Biosynthesis of nucleotide sugars - Actinobacillus arthritidis
KEGG pathway aart01250
Organism: Actinobacillus arthritidis (Prokaryotes > Bacteria > other Gammaproteobacteria > Actinobacillus)
The steps and any description are KEGG's general ones. This genome's genes are matched to them by orthology.
Class: Pathway map

[ADP-LDmanHep biosynthesis, sedoheptulose-7P => ADP-LDmanHep (module M00064, complete in this genome)]
1. Sedoheptulose 7-phosphate <=> D-glycero-beta-D-manno-Heptose 7-phosphate (R05645, EC 5.3.1.28). Catalysed by D-sedoheptulose 7-phosphate isomerase: lpcA (NYR89_02915).
2. D-glycero-beta-D-manno-Heptose 7-phosphate => D-glycero-beta-D-manno-Heptose 1,7-bisphosphate. ATP + D-glycero-beta-D-manno-Heptose 7-phosphate <=> ADP + D-glycero-beta-D-manno-Heptose 1,7-bisphosphate (R05646, EC 2.7.1.167). Catalysed by D-beta-D-heptose 7-phosphate kinase / D-beta-D-heptose 1-phosphate adenosyltransferase: hldE (NYR89_04840).
3. D-glycero-beta-D-manno-Heptose 1,7-bisphosphate => D-glycero-beta-D-manno-Heptose 1-phosphate. D-glycero-beta-D-manno-Heptose 1,7-bisphosphate + H2O <=> D-glycero-beta-D-manno-Heptose 1-phosphate + Orthophosphate (R05647, EC 3.1.3.82). Catalysed by D-glycero-D-manno-heptose 1,7-bisphosphate phosphatase: gmhB (NYR89_04600).
4. D-glycero-beta-D-manno-Heptose 1-phosphate => ADP-D-glycero-beta-D-manno-heptose. ATP + D-glycero-beta-D-manno-Heptose 1-phosphate <=> Diphosphate + ADP-D-glycero-beta-D-manno-heptose (R05644, EC 2.7.7.70). Catalysed by D-beta-D-heptose 7-phosphate kinase / D-beta-D-heptose 1-phosphate adenosyltransferase: hldE.
5. ADP-D-glycero-beta-D-manno-heptose <=> ADP-L-glycero-beta-D-manno-heptose (R05176, EC 5.1.3.20). Catalysed by ADP-L-glycero-D-manno-heptose 6-epimerase: rfaD (NYR89_08715).

[CMP-KDO biosynthesis, ribulose-5P => CMP-KDO (module M00063, complete in this genome)]
1. D-Ribulose 5-phosphate => D-Arabinose 5-phosphate. D-Arabinose 5-phosphate <=> D-Ribulose 5-phosphate (R01530, EC 5.3.1.13). Catalysed by arabinose-5-phosphate isomerase: NYR89_00740, NYR89_04915, NYR89_09240.
2. D-Arabinose 5-phosphate => 3-Deoxy-D-manno-octulosonate 8-phosphate. 3-Deoxy-D-manno-octulosonate 8-phosphate + Orthophosphate <=> Phosphoenolpyruvate + D-Arabinose 5-phosphate + H2O (R03254, EC 2.5.1.55). Catalysed by 2-dehydro-3-deoxyphosphooctonate aldolase (KDO 8-P synthase): kdsA (NYR89_09230), kdsA (NYR89_10880).
3. 3-Deoxy-D-manno-octulosonate 8-phosphate => 3-Deoxy-D-manno-octulosonate. 3-Deoxy-D-manno-octulosonate 8-phosphate + H2O <=> 3-Deoxy-D-manno-octulosonate + Orthophosphate (R03350, EC 3.1.3.45). Catalysed by 3-deoxy-D-manno-octulosonate 8-phosphate phosphatase (KDO 8-P phosphatase): NYR89_07010.
4. 3-Deoxy-D-manno-octulosonate => CMP-3-deoxy-D-manno-octulosonate. CTP + 3-Deoxy-D-manno-octulosonate <=> Diphosphate + CMP-3-deoxy-D-manno-octulosonate (R03351, EC 2.7.7.38). Catalysed by 3-deoxy-manno-octulosonate cytidylyltransferase (CMP-KDO synthetase): kdsB (NYR89_06595), kdsB (NYR89_09235).

[CMP-Neu5Ac biosynthesis, bacteria, UDP-GlcNAc => CMP-Neu5Ac (module M00922, complete in this genome)]
1. UDP-N-acetyl-alpha-D-glucosamine => N-Acetyl-D-mannosamine. UDP-N-acetyl-alpha-D-glucosamine + H2O <=> N-Acetyl-D-mannosamine + UDP (R00414, EC 3.2.1.183). Catalysed by UDP-N-acetylglucosamine 2-epimerase (hydrolysing): neuC (NYR89_08590).
2. N-Acetyl-D-mannosamine => N-Acetylneuraminate. N-Acetylneuraminate + Orthophosphate <=> N-Acetyl-D-mannosamine + Phosphoenolpyruvate + H2O (R01804, EC 2.5.1.56). Catalysed by N-acetylneuraminate synthase: neuB (NYR89_08600).
3. N-Acetylneuraminate <=> CMP-N-acetylneuraminate. CTP + N-Acetylneuraminate <=> Diphosphate + CMP-N-acetylneuraminate (R01117, EC 2.7.7.43). Catalysed by N-acylneuraminate cytidylyltransferase: NYR89_08595.

[UDP-Gal biosynthesis, Gal => UDP-Gal (module M00554, complete in this genome)]
1. alpha-D-Galactose => alpha-D-Galactose 1-phosphate. ATP + alpha-D-Galactose <=> ADP + alpha-D-Galactose 1-phosphate (R01092, EC 2.7.1.6). Catalysed by galactokinase: galK (NYR89_05305).
2. alpha-D-Galactose 1-phosphate => UDP-alpha-D-galactose. UDP-glucose + alpha-D-Galactose 1-phosphate <=> D-Glucose 1-phosphate + UDP-alpha-D-galactose (R00955, EC 2.7.7.12). Catalysed by UDPglucose--hexose-1-phosphate uridylyltransferase: galT (NYR89_05300).

[UDP-ManNAcA biosynthesis, UDP-GlcNAc => UDP-ManNAcA (module M01014, complete in this genome)]
1. UDP-N-acetyl-alpha-D-glucosamine <=> UDP-N-acetyl-D-mannosamine (R00420, EC 5.1.3.14). Catalysed by UDP-N-acetylglucosamine 2-epimerase (non-hydrolysing): wecB (NYR89_09450).
2. UDP-N-acetyl-D-mannosamine => UDP-N-acetyl-D-mannosaminouronate. UDP-N-acetyl-D-mannosamine + 2 NAD+ + H2O <=> UDP-N-acetyl-D-mannosaminouronate + 2 NADH + 2 H+ (R03317, EC 1.1.1.336). Catalysed by UDP-N-acetyl-D-mannosaminuronic acid dehydrogenase: wecC (NYR89_09455).

[UDP-Galf biosynthesis, UDP-Glc => UDP-Galf (module M01004, complete in this genome)]
1. UDP-glucose <=> UDP-alpha-D-galactose (R00291, EC 5.1.3.2). Catalysed by UDP-glucose 4-epimerase: galE (NYR89_00240).
2. UDP-alpha-D-galactose <=> UDP-alpha-D-galactofuranose (R00505, EC 5.4.99.9). Catalysed by UDP-galactopyranose mutase: glf (NYR89_10285).

[UDP-GlcNAc biosynthesis, prokaryotes, Fru-6P => UDP-GlcNAc (module M00909, partly present)]
1. D-Fructose 6-phosphate => D-Glucosamine 6-phosphate. Reaction R00768. No gene is listed for this step.
2. D-Glucosamine 6-phosphate => alpha-D-Glucosamine 1-phosphate. alpha-D-Glucosamine 1-phosphate <=> D-Glucosamine 6-phosphate (R02060, EC 5.4.2.10). Catalysed by phosphoglucosamine mutase: glmM (NYR89_10090).
3. alpha-D-Glucosamine 1-phosphate => N-Acetyl-alpha-D-glucosamine 1-phosphate. Acetyl-CoA + alpha-D-Glucosamine 1-phosphate <=> CoA + N-Acetyl-alpha-D-glucosamine 1-phosphate (R05332, EC 2.3.1.157). Catalysed by bifunctional UDP-N-acetylglucosamine pyrophosphorylase / glucosamine-1-phosphate N-acetyltransferase: glmU (NYR89_03170).
4. N-Acetyl-alpha-D-glucosamine 1-phosphate => UDP-N-acetyl-alpha-D-glucosamine. UTP + N-Acetyl-alpha-D-glucosamine 1-phosphate <=> Diphosphate + UDP-N-acetyl-alpha-D-glucosamine (R00416, EC 2.7.7.23). Catalysed by bifunctional UDP-N-acetylglucosamine pyrophosphorylase / glucosamine-1-phosphate N-acetyltransferase: glmU.

[dTDP-D-Fuc4NAc biosynthesis, Glc-1P => dTDP-D-Fuc4NAc (module M01025, partly present)]
1. D-Glucose 1-phosphate => dTDP-glucose. Reaction R02328. No gene is listed for this step.
2. dTDP-glucose => dTDP-4-oxo-6-deoxy-D-glucose. dTDP-glucose <=> dTDP-4-oxo-6-deoxy-D-glucose + H2O (R06513, EC 4.2.1.46). Catalysed by dTDP-glucose 4,6-dehydratase: rfbB (NYR89_10300).
3. dTDP-4-oxo-6-deoxy-D-glucose => dTDP-4-amino-4,6-dideoxy-D-galactose. dTDP-4-amino-4,6-dideoxy-D-galactose + 2-Oxoglutarate <=> dTDP-4-oxo-6-deoxy-D-glucose + L-Glutamate (R04438, EC 2.6.1.59). Catalysed by dTDP-4-amino-4,6-dideoxygalactose transaminase: rffA (NYR89_09465).
4. dTDP-4-amino-4,6-dideoxy-D-galactose => dTDP-4-acetamido-4,6-dideoxy-alpha-D-galactose. Acetyl-CoA + dTDP-4-amino-4,6-dideoxy-D-galactose <=> CoA + dTDP-4-acetamido-4,6-dideoxy-alpha-D-galactose (R10142, EC 2.3.1.210). Catalysed by dTDP-4-amino-4,6-dideoxy-D-galactose acyltransferase: rffC (NYR89_09460).

[GDP-DDmanHep biosynthesis, sedoheptulose-7P => GDP-DDmanHep (module M01028, partly present)]
1. Sedoheptulose 7-phosphate <=> D-glycero-alpha-D-manno-Heptose 7-phosphate (R09769, EC 5.3.1.28). Catalysed by D-sedoheptulose 7-phosphate isomerase: lpcA.
2. D-glycero-alpha-D-manno-Heptose 7-phosphate => D-glycero-alpha-D-manno-Heptose 1,7-bisphosphate. Reaction R09770. No gene is listed for this step.
3. D-glycero-alpha-D-manno-Heptose 1,7-bisphosphate => D-glycero-alpha-D-manno-Heptose 1-phosphate. D-glycero-alpha-D-manno-Heptose 1,7-bisphosphate + H2O <=> D-glycero-alpha-D-manno-Heptose 1-phosphate + Orthophosphate (R09771, EC 3.1.3.83). Catalysed by D-glycero-D-manno-heptose 1,7-bisphosphate phosphatase: gmhB.
4. D-glycero-alpha-D-manno-Heptose 1-phosphate => GDP-D-glycero-alpha-D-manno-heptose. Reaction R09772. No gene is listed for this step.

[GDP-Man biosynthesis, Fru-6P => GDP-Man (module M01000, partly present)]
1. D-Fructose 6-phosphate <=> D-Mannose 6-phosphate. D-Mannose 6-phosphate <=> D-Fructose 6-phosphate (R00772, EC 5.3.1.8). Catalysed by mannose-6-phosphate isomerase: manA (NYR89_10385).
2. D-Mannose 6-phosphate <=> D-Mannose 1-phosphate (R01818, EC 5.4.2.8). Catalysed by phosphomannomutase: NYR89_03185.
3. D-Mannose 1-phosphate => GDP-mannose. Reaction R00885. No gene is listed for this step.

[Further reactions]
- N-Acetyl-D-mannosamine 6-phosphate => N-Acetylneuraminate 9-phosphate. N-Acetylneuraminate 9-phosphate + Orthophosphate <=> N-Acetyl-D-mannosamine 6-phosphate + Phosphoenolpyruvate + H2O (R04435, EC 2.5.1.56). Catalysed by N-acetylneuraminate synthase: neuB.
- D-Glucose 1-phosphate => UDP-glucose. UTP + D-Glucose 1-phosphate <=> Diphosphate + UDP-glucose (R00289, EC 2.7.7.9). Catalysed by UTP--glucose-1-phosphate uridylyltransferase: galU (NYR89_03565).
- N-Acetyl-D-glucosamine => N-Acetyl-D-glucosamine 6-phosphate. ATP + N-Acetyl-D-glucosamine <=> ADP + N-Acetyl-D-glucosamine 6-phosphate (R01201, EC 2.7.1.59). Catalysed by N-acetylglucosamine kinase: nagK (NYR89_04770).
- D-Glucose 1-phosphate => ADP-glucose. ATP + D-Glucose 1-phosphate <=> Diphosphate + ADP-glucose (R00948, EC 2.7.7.27). Catalysed by glucose-1-phosphate adenylyltransferase: glgC (NYR89_02315).
- alpha-D-Glucose 6-phosphate <=> D-Fructose 6-phosphate (R13199, EC 5.3.1.9). Catalysed by glucose-6-phosphate isomerase: pgi (NYR89_00825).
- UDP-L-arabinose <=> UDP-L-arabinofuranose (R09009, EC 5.4.99.9). Catalysed by UDP-galactopyranose mutase: glf.
- D-Fructose => D-Fructose 6-phosphate. ATP + D-Fructose <=> ADP + D-Fructose 6-phosphate (R00760, EC 2.7.1.4). Catalysed by fructokinase: NYR89_06775.

[Modules complete in this genome]
- CMP-KDO biosynthesis, ribulose-5P => CMP-KDO (M00063)
- ADP-LDmanHep biosynthesis, sedoheptulose-7P => ADP-LDmanHep (M00064)
- UDP-Gal biosynthesis, Gal => UDP-Gal (M00554)
- CMP-Neu5Ac biosynthesis, bacteria, UDP-GlcNAc => CMP-Neu5Ac (M00922)
- UDP-ManNAcA biosynthesis, UDP-GlcNAc => UDP-ManNAcA (M01014)
- UDP-Galf biosynthesis, UDP-Glc => UDP-Galf (M01004)
